AGORA2 Streptococcus infantis SK970: Purine catabolism
Organism: Streptococcus infantis SK970
12 reactions and 12 genes.

1. 5aizc decarboxylase (5AIZCDC), EC 4.1.1.21
   5-amino-1-(5-phospho-D-ribosyl)imidazole-4-carboxylate + H+ -> 5-amino-1-(5-phospho-D-ribosyl)imidazole + CO2  (cytosol)
   Genes: (HMPREF9954_RS11030 and HMPREF9954_RS11035) or HMPREF9954_RS11030 or HMPREF9954_RS11035

2. 5-Hydroxyisourate amidohydrolase (5HISAH)
   5-Hydroxyisourate + H2O <-> 5-Hydroxy-2-oxo-4-ureido-2,5-dihydro-1H-imidazole-5-carboxylate + H+  (cytosol)
   Genes: HMPREF9954_RS06855 or WP_006154094.1

3. 5-Nucleotidase (IMP) (NTD11), EC 3.1.3.5, 3.1.3.99
   H2O + IMP -> Inosine + phosphate  (cytosol)
   Genes: HMPREF9954_RS06375

4. Purine-Nucleoside Phosphorylase (Inosine) (PUNP5), EC 2.4.2.1, 2.4.2.15
   Inosine + phosphate <-> Hypoxanthine + alpha-D-Ribose 1-phosphate  (cytosol)
   Genes: HMPREF9954_RS07635 or WP_006154133.1

5. Purine-Nucleoside Phosphorylase (Deoxyinosine) (PUNP6), EC 2.4.2.1, 2.4.2.4
   Deoxyinosine + phosphate <-> 2-Deoxy-D-ribose 1-phosphate + Hypoxanthine  (cytosol)
   Genes: HMPREF9954_RS07635 or WP_006154133.1

6. Purine-Nucleoside Phosphorylase (Deoxyadenosine) (PUNP2), EC 2.4.2.1
   2-deoxyadenosine + phosphate <-> 2-Deoxy-D-ribose 1-phosphate + Adenine  (cytosol)
   Genes: HMPREF9954_RS07635 or WP_006154133.1

7. Purine-Nucleoside Phosphorylase (Deoxyguanosine) (PUNP4), EC 2.4.2.1, 2.4.2.4
   Deoxyguanosine + phosphate <-> 2-Deoxy-D-ribose 1-phosphate + Guanine  (cytosol)
   Genes: HMPREF9954_RS07635 or WP_006154133.1

8. Purine-Nucleoside Phosphorylase (Guanosine) (PUNP3), EC 2.4.2.1, 2.4.2.15
   Guanosine + phosphate <-> Guanine + alpha-D-Ribose 1-phosphate  (cytosol)
   Genes: HMPREF9954_RS07635 or WP_006154133.1

9. Purine nucleoside:orthophosphate ribosyltransferase (PNSDOPRT)
   Nebularine + phosphate <-> Purine + alpha-D-Ribose 1-phosphate  (cytosol)
   Genes: WP_006154133.1

10. 5-Ureido-4-imidazole carboxylate hydrolase (UICH)
   5-Ureido-4-imidazole carboxylate + H2O + 2 H+ <-> 4-Amino-5-imidazolecarboxylic acid + CO2 + Ammonium  (cytosol)
   Genes: WP_006154448.1 or HMPREF9954_RS06630

11. Ureidoglycine aminohydrolase (URDGLYAH), EC 3.5.3.26
   H2O + Ureidoglycine <-> Ammonium + (-)-Ureidoglycolate  (cytosol)
   Genes: HMPREF9954_RS06630 or WP_006154448.1

12. xanthine phosphoribosyltransferase (XPPT), EC 2.4.2.22, 2.4.2.8
   5-Phospho-alpha-D-ribose 1-diphosphate + Xanthine -> Diphosphate + Xanthosine 5-phosphate  (cytosol)
   Genes: HMPREF9954_RS09185 or (HMPREF9954_RS07170 or WP_006154241.1)